Organism: Saccharomyces cerevisiae
Category: Metabolite Pathway / Metabolic

## Reactions
1. Hydrogen Ion + Glycerone phosphate + NADPH => NADP + Glycerol 3-phosphate
2. (2E)-Hexadecenoyl-CoA + Glycerol 3-phosphate => Coenzyme A + 1-palmitoylglycerol 3-phosphate; enzyme: Glycerol-3-phosphate O-acyltransferase (GPT2, SCT1)
3. Palmityl-CoA + 1-palmitoylglycerol 3-phosphate => Coenzyme A + PA(10:0/15:1(11Z)); enzyme: oleoyl-CoA: lysophosphatidate acyltransferase (LOA1, ALE1, TGL4, SLC1, TGL5)
4. Transport: PA(10:0/15:1(11Z)) [Mitochondrial Outer Membrane] => PA(10:0/15:1(11Z)) [Inner Membrane]; transporter: Ups1/Mdm35p heterodimer (UPS1, MDM35)
5. Transport: PA(10:0/15:1(11Z)) [Endoplasmic Reticulum] => PA(10:0/15:1(11Z)) [Mitochondrial Outer Membrane]; transporter: ERMES COMPLEX (MMM1, MDM12, MDM10, MDM34)
6. Cytidine triphosphate + Hydrogen Ion + PA(10:0/15:1(11Z)) => Pyrophosphate + CDP-DG(10:0/15:1(11Z)); enzyme: Phosphatidate cytidylyltransferase (CDS1, TAM41); EC 2.7.7.41
7. Glycerol 3-phosphate + CDP-DG(10:0/15:1(11Z)) => Cytidine monophosphate + PGP(16:0/16:0) + Hydrogen Ion; enzyme: CDP-diacylglycerol--glycerol-3-phosphate 3-phosphatidyltransferase (PGS1); EC 2.7.8.5
8. Water + PGP(16:0/16:0) => PG(16:0/16:0) + Phosphate; enzyme: Phosphatidylglycerophosphatase GEP4, mitochondrial (GEP4); EC 3.1.3.27
9. PG(16:0/16:0) + CDP-DG(20:1(11Z)/25:1(11Z)) => Cytidine monophosphate + Hydrogen Ion + CL(10:0/15:1(11Z)/20:1(11Z)/25:1(11Z)); enzyme: Cardiolipin synthase (CMP-forming) (CRD1); EC 2.7.8.41
10. CL(10:0/15:1(11Z)/20:1(11Z)/25:1(11Z)) => CL(10:0/15:1(11Z)/20:1(11Z)/25:1(11Z)) (the change is not specified)
11. CL(10:0/15:1(11Z)/20:1(11Z)/25:1(11Z)) => 1-MLCL(0:0/16:0/16:0/16:0); enzyme: lipase Cldp1 (CENPK1137D_3078)
12. 1-MLCL(0:0/16:0/16:0/16:0) => 2-MLCL(16:0/16:0/16:0/0:0)
13. 2-MLCL(16:0/16:0/16:0/0:0) => 2-MLCL(16:0/16:0/16:0/0:0) (the change is not specified)
14. 2-MLCL(16:0/16:0/16:0/0:0) => CL(10:0/15:1(11Z)/20:1(11Z)/25:1(11Z)); enzyme: transacylase Taz1p (CENPK1137D_1833)

## Proteins
Glycerol-3-phosphate O-acyltransferase 2 (GPT2, P36148); Glycerol-3-phosphate O-acyltransferase 1 (SCT1, P32784); acyl-CoA:lyso-phospholipid acyltransferase (ALE1, Q08548); Probable 1-acyl-sn-glycerol-3-phosphate acyltransferase (SLC1, P33333); Lipase 4 (TGL4, P36165); Lysophosphatidic acid:oleoyl-CoA acyltransferase 1 (LOA1, Q06508); Lipase 5 (TGL5, Q12043); CDP-diacylglycerol--glycerol-3-phosphate 3-phosphatidyltransferase (PGS1, P25578); Phosphatidate cytidylyltransferase, mitochondrial (TAM41, P53230); Phosphatidylglycerophosphatase GEP4, mitochondrial (GEP4, P38812); Protein UPS1, mitochondrial (UPS1, Q05776); Mitochondrial distribution and morphology protein 34 (MDM34, P53083); Phosphatidate cytidylyltransferase (CDS1, P38221); Mitochondrial distribution and morphology protein 35 (MDM35, O60200); Maintenance of mitochondrial morphology protein 1 (MMM1, P41800); Mitochondrial distribution and morphology protein 10 (MDM10, P18409); Mitochondrial distribution and morphology protein 12 (MDM12, Q92328); Cardiolipin synthase (CMP-forming) (CRD1, Q07560); lipase Cldp1 (CENPK1137D_3078, N1P9W4); transacylase Taz1p (CENPK1137D_1833, N1NWI7)

## Metabolites
(2E)-Hexadecenoyl-CoA; 1-MLCL(0:0/16:0/16:0/16:0); 1-palmitoylglycerol 3-phosphate; 2-MLCL(16:0/16:0/16:0/0:0); CDP-DG(10:0/15:1(11Z)); CDP-DG(20:1(11Z)/25:1(11Z)); CL(10:0/15:1(11Z)/20:1(11Z)/25:1(11Z)); Coenzyme A; Cytidine monophosphate; Cytidine triphosphate; Glycerol 3-phosphate; Glycerone phosphate; Hydrogen Ion; NADP; NADPH; PA(10:0/15:1(11Z)); PG(16:0/16:0); PGP(16:0/16:0); Palmityl-CoA; Phosphate; Pyrophosphate; Water

## Description
The biosynthesis of cardiolipin (CL) begins in the endoplasmic reticulum. Glycerone phosphate interacts with an NADPH resulting in the release of NADP and glycerol 3-phosphate. Glycerol 3-phosphate reacts with glycerol-3-phosphate O-acyltransferase resulting in the release of 1-acyl-sn-glycerol 3-phosphate (lysophosphatidic acid or LysoPA). The resulting compound reacts with an acyl-CoA via lysophosphatidate acyltransferase, resulting in the release of a phosphatidic acid (PA or 1,2-diacyl-sn-glycerol 3-phosphate). Phosphatidic acid is transported to the mitochondrial outer membrane. Once in, it gets transported into the mitochondrial inner membrane. The phosphatidic acid reacts with cytidine triphosphate through a phosphatidate cytidyltransferase resulting in the release of a CDP-diacylglycerol (CDP-DG). The resulting compound reacts with a glycerol 3-phosphate through a CDP-diacylglycerol-glycerol-3-phosphate 3-phosphatidyltransferase resulting in the release of cytidine monophosphate and phosphatidylglycerophosphate (PGP). PGP reacts with phosphatidylglycerophosphatase GEP4 resulting in the release of phosphatidylglycerol (PG). PG reacts with a CDP-DG through a cardiolipin synthase resulting in the release of CL and cytidine monophosphate. Cardiolipin remodelling begins with the removal of an acyl chain to form 1-monolysocardiolipin (1-MLCL) via the lipase Cld1p. This is followed by the enzyme Taz1p transferring an acyl chain from a phospholipid (e.g. phosphatidylcholine) to reform cardiolipin.

## References
PMID 8196651, PMID 7961476, PMID 15210723, PMID 7476212, PMID 8789261, PMID 9169874, PMID 11544256, PMID 8196765, PMID 24374639, PMID 7608137, PMID 1332308, PMID 8972579, PMID 8203164

Pathway: Cardiolipin Biosynthesis CL(10:0/15:1(11Z)/20:1(11Z)/25:1(11Z)) (SMP0004200, PW004998)